Yersinia_pestis_Pestoides_F_SEED_model (yw595/SEED): Alanine biosynthesis
Organism: Yersinia pestis Pestoides F
3 reactions and 4 genes.

1. L-Valine:pyruvate aminotransferase, EC 2.6.1.66
   Pyruvate + L-Valine ⇌ L-Alanine + 3-Methyl-2-oxobutanoate  (cytosol)
   Genes: peg.198

2. L-Alanine racemase, EC 5.1.1.1
   L-Alanine ⇌ D-Alanine  (cytosol)
   Genes: (peg.1818) or (peg.3578)

3. L-Valine:2-oxoglutarate aminotransferase, EC 2.6.1.6
   2-Oxoglutarate + L-Valine ⇌ L-Glutamate + 3-Methyl-2-oxobutanoate  (cytosol)
   Genes: peg.3442